fwgem Ectocarpus sp6 SP: superpathway of phospholipid biosynthesis II (plants)
Organism: Ectocarpus
3 reactions and 6 genes.

reaction | equation | compartment | EC | gene rule | PMID
2.7.8.11-RXN | a CDP-diacylglycerol + myo-inositol → a 1-phosphatidyl-1D-myo-inositol + CMP + H+ | cytosol | - | (Ecto_sp6_S_contig56_14220_1) or (Ecto_sp6_S_contig44_12285_1) | -
PHOSPHASERSYN-RXN: CDP-diacylglycerol-L-serine O-phosphatidyltransferase | a CDP-diacylglycerol + L-serine → CMP + a phosphatidylserine + H+ | cytosol | - | predicted_E_fasciculatus_M_contig283_9411_1_vs_Ecto-sp6_S_contig46;predicted_S_promiscuus_M_contig36_11206_1_vs_Ecto-sp6_S_contig46;predicted_F_serratus_M_contig966_20978_1_vs_Ecto-sp6_S_contig46;predicted_E_crouaniorum_2c_M_contig42_12538_1_vs_Ecto-sp6_S_contig46;predicted_A_nodosum_M_contig78_4_1_vs_Ecto-sp6_S_contig46;predicted_E_siliculosus_1a_M_contig10_390_1_vs_Ecto-sp6_S_contig46;predicted_C_linearis_contig112_1532_1_vs_Ecto-sp6_S_contig46;predicted_P_lacustris_contig1761_4690_1_vs_Ecto-sp6_S_contig46 | -
RXN-1382: L-1-phosphatidylethanolamine:L-serine phosphatidyltransferase | a phosphatidylethanolamine + L-serine ⇌ a phosphatidylserine + ethanolamine | cytosol | - | (Ecto_sp6_S_contig4_11435_1) or (Ecto_sp6_S_contig7_16180_1) or (Ecto_sp6_S_contig20_6302_1) | -